A KEGG organism pathway
Organism: Francisella sp. LA112445 (Prokaryotes > Bacteria > other Gammaproteobacteria > Francisella)
Derived from the reference map by orthology, which does not show that the pathway is active here.

Reaction sequence 1:
Step 1: D-Fructose 6-phosphate + D-Glyceraldehyde 3-phosphate <=> D-Erythrose 4-phosphate + D-Xylulose 5-phosphate (R01067, EC 2.2.1.1). Catalysed by transketolase: tkt (FIP56_07445).
Step 2: D-Erythrose 4-phosphate + D-Fructose 6-phosphate <=> Sedoheptulose 7-phosphate + D-Glyceraldehyde 3-phosphate. Sedoheptulose 7-phosphate + D-Glyceraldehyde 3-phosphate <=> D-Erythrose 4-phosphate + D-Fructose 6-phosphate (R08575, EC 2.2.1.2). Catalysed by transaldolase: tal (FIP56_06185).
Step 3: Sedoheptulose 7-phosphate + D-Glyceraldehyde 3-phosphate <=> D-Ribose 5-phosphate + D-Xylulose 5-phosphate (R01641, EC 2.2.1.1). Catalysed by transketolase: tkt.
Step 4: D-Xylulose 5-phosphate <=> D-Ribulose 5-phosphate. D-Ribulose 5-phosphate <=> D-Xylulose 5-phosphate (R01529, EC 5.1.3.1). Catalysed by ribulose-phosphate 3-epimerase: rpe (FIP56_07015).
Step 5: D-Ribulose 5-phosphate <=> D-Ribose 5-phosphate. D-Ribose 5-phosphate <=> D-Ribulose 5-phosphate (R01056, EC 5.3.1.6). Catalysed by ribose 5-phosphate isomerase A: rpiA (FIP56_06850).

Reaction sequence 2 (genes listed for only part of it):
Step 1: beta-D-Glucose 6-phosphate => D-Glucono-1,5-lactone 6-phosphate. Reaction R02736 or R10907. No gene is listed for this step.
Step 2: D-Glucono-1,5-lactone 6-phosphate => 6-Phospho-D-gluconate. Reaction R02035. No gene is listed for this step.
Step 3: 6-Phospho-D-gluconate => D-Ribulose 5-phosphate. Reaction R01528 or R10221. No gene is listed for this step.
Step 4: D-Ribulose 5-phosphate <=> D-Xylulose 5-phosphate. Reaction R01529 (rpe), as in step 4 of reaction sequence 1.
Step 5: From the product of step 3: D-Ribulose 5-phosphate <=> D-Ribose 5-phosphate. Reaction R01056 (rpiA), as in step 5 of reaction sequence 1.
Step 6: D-Ribose 5-phosphate + D-Xylulose 5-phosphate <=> Sedoheptulose 7-phosphate + D-Glyceraldehyde 3-phosphate. Reaction R01641 (tkt), as in step 3 of reaction sequence 1.
Step 7: Sedoheptulose 7-phosphate + D-Glyceraldehyde 3-phosphate <=> D-Erythrose 4-phosphate + D-Fructose 6-phosphate. Reaction R08575 (tal), as in step 2 of reaction sequence 1.
Step 8: D-Erythrose 4-phosphate + D-Xylulose 5-phosphate <=> D-Fructose 6-phosphate + D-Glyceraldehyde 3-phosphate. Reaction R01067 (tkt), as in step 1 of reaction sequence 1.
Step 9: D-Fructose 6-phosphate <=> alpha-D-Glucose 6-phosphate. alpha-D-Glucose 6-phosphate <=> D-Fructose 6-phosphate (R13199, EC 5.3.1.9). Catalysed by glucose-6-phosphate isomerase: FIP56_05880.
Step 10: alpha-D-Glucose 6-phosphate <=> beta-D-Glucose 6-phosphate (R02739, EC 5.3.1.9). Catalysed by glucose-6-phosphate isomerase: FIP56_05880.

Further reactions:
D-Fructose 1,6-bisphosphate <=> D-Glyceraldehyde 3-phosphate. D-Fructose 1,6-bisphosphate <=> Glycerone phosphate + D-Glyceraldehyde 3-phosphate (R01068, EC 4.1.2.13). Catalysed by fructose-bisphosphate aldolase, class II: FIP56_07425.
2-Dehydro-3-deoxy-6-phospho-D-gluconate <=> D-Glyceraldehyde 3-phosphate + Pyruvate (R05605, EC 4.1.2.14). Catalysed by 2-dehydro-3-deoxyphosphogluconate aldolase / (4S)-4-hydroxy-2-oxoglutarate aldolase: eda (FIP56_05755).
D-Ribose 5-phosphate <=> 5-Phospho-alpha-D-ribose 1-diphosphate. ATP + D-Ribose 5-phosphate <=> AMP + 5-Phospho-alpha-D-ribose 1-diphosphate (R01049, EC 2.7.6.1). Catalysed by ribose-phosphate pyrophosphokinase: FIP56_04555.
2-Dehydro-3-deoxy-D-gluconate => 2-Dehydro-3-deoxy-6-phospho-D-gluconate. ATP + 2-Dehydro-3-deoxy-D-gluconate <=> ADP + 2-Dehydro-3-deoxy-6-phospho-D-gluconate (R01541, EC 2.7.1.45). Catalysed by 2-dehydro-3-deoxygluconokinase: FIP56_05750.
D-Fructose 1,6-bisphosphate => D-Fructose 6-phosphate. D-Fructose 1,6-bisphosphate + H2O <=> D-Fructose 6-phosphate + Orthophosphate (R00762, EC 3.1.3.11). Catalysed by fructose-1,6-bisphosphatase II: glpX (FIP56_01590).
alpha-D-Glucose 6-phosphate <=> beta-D-Fructose 6-phosphate (R02740, EC 5.3.1.9). Catalysed by glucose-6-phosphate isomerase: FIP56_05880.
D-Ribose <=> D-Ribose 5-phosphate. ATP + D-Ribose <=> ADP + D-Ribose 5-phosphate (R01051, EC 2.7.1.15). Catalysed by ribokinase: rbsK (FIP56_10195).
alpha-D-Ribose 1-phosphate <=> D-Ribose 5-phosphate (R01057, EC 5.4.2.2, 5.4.2.7). Catalysed by phosphoglucomutase: FIP56_08185; phosphopentomutase: FIP56_09140.
2-Deoxy-D-ribose 1-phosphate <=> 2-Deoxy-D-ribose 5-phosphate (R02749, EC 5.4.2.7). Catalysed by phosphopentomutase: FIP56_09140.
2-Deoxy-D-ribose 5-phosphate <=> D-Glyceraldehyde 3-phosphate. 2-Deoxy-D-ribose 5-phosphate <=> D-Glyceraldehyde 3-phosphate + Acetaldehyde (R01066, EC 4.1.2.4). Catalysed by deoxyribose-phosphate aldolase: deoC (FIP56_09135).
Deoxyribose <=> 2-Deoxy-D-ribose 5-phosphate. 2-Deoxy-D-ribose 5-phosphate + ADP <=> Deoxyribose + ATP (R02750, EC 2.7.1.15). Catalysed by ribokinase: rbsK.

Name of this pathway: Pentose phosphate pathway - Francisella sp. LA112445
KEGG pathway frl00030
Class: Metabolism > Carbohydrate metabolism

The pentose phosphate pathway is a process of glucose turnover that produces NADPH as reducing equivalents and pentoses as essential parts of nucleotides. There are two different phases in the pathway. One is irreversible oxidative phase in which glucose-6P is converted to ribulose-5P by oxidative decarboxylation, and NADPH is generated. The other is reversible non-oxidative phase in which phosphorylated sugars are interconverted to generate xylulose-5P, ribulose-5P, and ribose-5P. Phosphoribosyl pyrophosphate (PRPP) formed from ribose-5P is an activated compound used in the biosynthesis of histidine and purine/pyrimidine nucleotides. This pathway map also shows the Entner-Doudoroff pathway where 6-P-gluconate is dehydrated and then cleaved into pyruvate and glyceraldehyde-3P.

Modules complete in this genome:
Glucuronate degradation, glucuronate => pyruvate + glyceraldehyde-3P (M00061)
PRPP biosynthesis, ribose-5P => PRPP (M00005)
Pentose phosphate pathway, non-oxidative phase, fructose-6P => ribose-5P (M00007)
